One subsystem of Hyphomicrobium-nitrativorans (paromita98/RECONSTRUCTION-OF-GENOME-SCALE-METABOLIC-MODEL), a genome-scale metabolic model of Hyphomicrobium nitrativorans: 3 reactions and 2 genes.

1. ATP:L-homoserine O-phosphotransferase, EC 2.7.1.39
   ATP + L-Homoserine => H+ + ADP + O-Phospho-L-homoserine  (cytosol)
   Genes: NC_022997_1_1169797_1168832

2. O-phospho-L-homoserine phosphate-lyase (adding water;L-threonine-forming), EC 4.2.3.1
   H2O + O-Phospho-L-homoserine <=> Phosphate + L-Threonine  (cytosol)
   Genes: NC_022997_1_1157829_1159220

3. O-Phospho-4-hydroxy-L-threonine phospho-lyase (adding water), EC 4.2.3.1
   H2O + 4-(Phosphonooxy)-threonine <=> Phosphate + 4-Hydroxy-L-threonine  (cytosol)
   Genes: NC_022997_1_1157829_1159220

Subsystem: L-threonine biosynthesis